Organism: Escherichia coli DORA_B_14
Category: Metabolite Pathway / Metabolic
Propagated by homology from SMP0002044

Description
The degradation of N-acetylneuraminate begins with its incorporation into the cytosol through a hydrogen symporter. Once inside the cytosol it is degraded by a N-acetylneuraminate lyase resulting in a release of a pyruvic acid and N-acetymannosamine. The latter compound is phosphorylated by an ATP driven N-Acetylmannosamine kinase resulting in the release of an ADP, a hydrogen ion and a N-Acetyl-D-mannosamine 6-phosphate. This phosphorylated compound is then metabolized by a putative N-acetylmannosamine-6-phosphate 2-epimerase resulting in the release of a N-Acetyl-D-glucosamine 6-phosphate. This compound is then deacetylated through a N-acetylglucosamine-6-phosphate deacetylase resulting in the release of an Acetic acid and a glucosamine 6-phosphate This compound can then be deaminated through a glucosamine-6-phosphate deaminase resulting in the release of an ammonium and a beta-D-fructofuranose 6-phosphate which can then be incorporated into the glycolysis pathway.

References
PMID 1646603, PMID 8081752, PMID 9047371, PMID 9278503, PMID 16738553, PMID 9864311, PMID 9143339, PMID 16630633, PMID 2668691, PMID 3284790, PMID 8240271, PMID 2190615, PMID 19376874

Pathway: N-Acetylneuraminate, N-Acetylmannosamine, and N-Acetylglucosamine Degradation (SMP0483895)